One subsystem of bin.7.orig (franciscozorrilla/metaGEM), a genome-scale metabolic model of an organism or community that the file does not name: 3 reactions and 4 genes.
The model file names no subsystems; reactions are grouped by the subsystem or pathway that their identifiers have in BiGG, VMH, KEGG or MetaCyc, so a group may be only a fragment of its pathway.

1. L-arginine transport via ABC system, EC 3.6.3.21
   ATP [cytosol] + H2O [cytosol] + L-Arginine [extracellular space] → ADP [cytosol] + L-Arginine [cytosol] + H+ [cytosol] + Phosphate [cytosol]
   Genes: NODE_1756_length_2531_cov_3_106624 or (NODE_1558_length_2739_cov_2_683681 and NODE_1756_length_2531_cov_3_106624 and NODE_2765_length_1925_cov_3_140107)

2. L-lysine transport via ABC system, EC 3.6.3.21
   ATP [cytosol] + H2O [cytosol] + L-Lysine [extracellular space] → ADP [cytosol] + H+ [cytosol] + L-Lysine [cytosol] + Phosphate [cytosol]
   Genes: NODE_1756_length_2531_cov_3_106624

3. L-threonine transport via ABC system
   ATP [cytosol] + H2O [cytosol] + L-Threonine [extracellular space] → ADP [cytosol] + H+ [cytosol] + Phosphate [cytosol] + L-Threonine [cytosol]
   Genes: NODE_1491_length_2828_cov_2_854670

Genes: NODE_1756_length_2531_cov_3_106624, NODE_1558_length_2739_cov_2_683681, NODE_2765_length_1925_cov_3_140107, NODE_1491_length_2828_cov_2_854670

Subsystem: ATP-driven transport